709_or_mb1_mdr_rdr_dp_mb2_lib_bz_fix (emmaatlls/git_repository_emma): Transport (part 1 of 2)
Organism: an organism or community that the file does not name
169 reactions and 211 genes.
The model file names no subsystems; reactions are grouped by the subsystem or pathway that their identifiers have in BiGG, VMH, KEGG or MetaCyc, so a group may be only a fragment of its pathway.

1. 2  hydroxymethyl phenol transport inout via proton symport (2HXMPt6)
   2 Hydroxymethyl phenol [extracellular space] + H+ [extracellular space] ⇌ 2 Hydroxymethyl phenol [cytosol] + H+ [cytosol]
   MetaNetX MNXR94804

2. 2 Phosphoglycolate transport inout via proton symport (2PGLYCt6)
   2-Phosphoglycolate [extracellular space] + H+ [extracellular space] ⇌ 2-Phosphoglycolate [cytosol] + H+ [cytosol]
   MetaNetX MNXR94822

3. 3  AMP transport inout via proton symport (3AMPt6)
   3 AMP [extracellular space] + H+ [extracellular space] → 3 AMP [cytosol] + H+ [cytosol]
   MetaNetX MNXR94856

4. 3  CMP transport in via proton symport (3CMPt6)
   3 CMP [extracellular space] + H+ [extracellular space] → 3 CMP [cytosol] + H+ [cytosol]
   MetaNetX MNXR94860

5. 3  UMP transport in via proton symport (3UMPt6)
   3 UMP [extracellular space] + H+ [extracellular space] → 3 UMP [cytosol] + H+ [cytosol]
   MetaNetX MNXR94982

6. Trans-4-Hydroxy-L-proline transport (transport mechanism unknown - evidence from biolog data) (4HPRO_LT_Et)
   Trans 4 Hydroxy L proline [extracellular space] ⇌ Trans 4 Hydroxy L proline [cytosol]

7. 5-Dehydro-D-gluconate transport (transport mechanism unknown - evidence from biolog data) (5DGLCN_Et)
   5-Dehydro-D-gluconate [extracellular space] ⇌ 5-Dehydro-D-gluconate [cytosol]

8. L arabinitol transport via passive diffusion (ABTt_1)
   L Arabinitol [extracellular space] ⇌ L Arabinitol [cytosol]
   MetaNetX MNXR95190

9. N-Acetyl-D-glucosamine transport via PEP:Pyr PTS (ACGApts)
   N-Acetyl-D-glucosamine [extracellular space] + Phosphoenolpyruvate [cytosol] → N-Acetyl-D-glucosamine 6-phosphate [cytosol] + Pyruvate [cytosol]
   Genes: BFONLB_06302 or (BFONLB_01677 and BFONLB_01678 and BFONLB_05394)
   MetaNetX MNXR95253

10. Dipeptide transport via ABC system ala-gln (ALAGLNtr)
   Ala-Gln [extracellular space] + ATP [cytosol] + H2O [cytosol] → ADP [cytosol] + Ala-Gln [cytosol] + H+ [cytosol] + Phosphate [cytosol]
   Genes: BFONLB_05260

11. Dipeptide transport via ABC system ala-gly (ALAGLYtr)
   L-alanylglycine [extracellular space] + ATP [cytosol] + H2O [cytosol] → ADP [cytosol] + L-alanylglycine [cytosol] + H+ [cytosol] + Phosphate [cytosol]
   Genes: BFONLB_05260

12. Dipeptide transport via ABC system ala-his (ALAHIStr)
   Ala-His [extracellular space] + ATP [cytosol] + H2O [cytosol] → ADP [cytosol] + Ala-His [cytosol] + H+ [cytosol] + Phosphate [cytosol]
   Genes: BFONLB_05260

13. Dipeptide transport via ABC system ala-leu (ALALEUt)
   Ala-Leu [extracellular space] + ATP [cytosol] + H2O [cytosol] → ADP [cytosol] + Ala-Leu [cytosol] + H+ [cytosol] + Phosphate [cytosol]
   Genes: BFONLB_05260

14. Dipeptide transport via ABC system ala-thr (ALATHRtr)
   Ala-L-Thr-L [extracellular space] + ATP [cytosol] + H2O [cytosol] → ADP [cytosol] + Ala-L-Thr-L [cytosol] + H+ [cytosol] + Phosphate [cytosol]
   Genes: BFONLB_05260

15. L-alanine transport via ABC system (ALAabc)
   L-Alanine [extracellular space] + ATP [cytosol] + H2O [cytosol] → ADP [cytosol] + L-Alanine [cytosol] + H+ [cytosol] + Phosphate [cytosol]
   Genes: BFONLB_05475 or BFONLB_05477 or BFONLB_05676 or (BFONLB_03995 and BFONLB_03996 and BFONLB_03997)
   MetaNetX MNXR95703

16. Arbutin transport via PEPPyr PTS (ARBTpts)
   Arbutin [extracellular space] + Phosphoenolpyruvate [cytosol] → Arbutin 6-phosphate [cytosol] + Pyruvate [cytosol]
   Genes: BFONLB_01677 and BFONLB_01678
   Rhea 34943, 34944; MetaNetX MNXR95932

17. L-aspartate transport via ABC system (ASPabc), EC 3.6.3.21
   L-Aspartate [extracellular space] + ATP [cytosol] + H2O [cytosol] → ADP [cytosol] + L-Aspartate [cytosol] + H+ [cytosol] + Phosphate [cytosol]
   Genes: BFONLB_05475 or BFONLB_05477 or BFONLB_05676 or (BFONLB_05475 and BFONLB_05477)
   Rhea 29039, 29040; MetaNetX MNXR96103

18. L aspartate reversible transport via proton symport (ASPt2r)
   L-Aspartate [extracellular space] + H+ [extracellular space] → L-Aspartate [cytosol] + H+ [cytosol]
   Genes: BFONLB_04114 or BFONLB_04432
   MetaNetX MNXR96106

19. Beta Alanine transport in via proton symport (BALAt2r)
   Beta-Alanine [extracellular space] + H+ [extracellular space] → Beta-Alanine [cytosol] + H+ [cytosol]
   Genes: BFONLB_02063
   Rhea 29459, 29460; MetaNetX MNXR96212

20. Butanesulfonate transport via ABC system (BUTSabc)
   ATP [cytosol] + Butanesulfonate [extracellular space] + H2O [cytosol] → ADP [cytosol] + Butanesulfonate [cytosol] + H+ [cytosol] + Phosphate [cytosol]
   Genes: BFONLB_02985 and BFONLB_02986 and BFONLB_02987
   MetaNetX MNXR96350

21. Cadmium transport out via ABC system (CD2abc1), EC 3.6.3.3, 3.6.3.46
   ATP [cytosol] + Cadmium [cytosol] + H2O [cytosol] → ADP [cytosol] + Cadmium [extracellular space] + H+ [cytosol] + Phosphate [cytosol]
   Genes: BFONLB_05277 or BFONLB_05423
   Rhea 12132, 12133; MetaNetX MNXR96495

22. Cadminum transport out via antiport (CD2t4)
   Cadmium [cytosol] + H+ [extracellular space] + Potassium [extracellular space] → Cadmium [extracellular space] + H+ [cytosol] + Potassium [cytosol]
   Genes: BFONLB_04152
   MetaNetX MNXR96498

23. Potassium transport via uniport (facilitated diffusion) (Kt1)
   Potassium [extracellular space] ⇌ Potassium [cytosol]
   Genes: BFONLB_06528
   Rhea 29463, 29464; MetaNetX MNXR100950

24. L-cysteine transport via ABC system (CYSabc), EC 3.6.3.21
   ATP [cytosol] + L-Cysteine [extracellular space] + H2O [cytosol] → ADP [cytosol] + L-Cysteine [cytosol] + H+ [cytosol] + Phosphate [cytosol]
   Genes: BFONLB_05475 or BFONLB_05477 or BFONLB_05676 or (BFONLB_05477 and BFONLB_06482)
   Rhea 29783, 29784; MetaNetX MNXR97025

25. Cytidine transport in via proton symport (CYTDt2)
   Cytidine [extracellular space] + H+ [extracellular space] → Cytidine [cytosol] + H+ [cytosol]
   Genes: BFONLB_02926 or BFONLB_04035 or BFONLB_06220 or BFONLB_06367
   Rhea 29983, 29984; MetaNetX MNXR97044

26. Copper export via ATPase (Cut1), EC 3.6.3.4
   ATP [cytosol] + Copper [cytosol] + H2O [cytosol] → ADP [cytosol] + Copper [extracellular space] + H+ [cytosol] + Phosphate [cytosol]
   Genes: BFONLB_02056 or BFONLB_04011
   Rhea 10376, 10377; MetaNetX MNXR96950

27. D-alanine transport via proton symport (DALAt2r)
   D-Alanine [extracellular space] + H+ [extracellular space] → D-Alanine [cytosol] + H+ [cytosol]
   Genes: BFONLB_02484 or BFONLB_02775 or BFONLB_03589 or BFONLB_05237 or BFONLB_06365
   Rhea 28903, 28904; MetaNetX MNXR97135

28. Dodecanoate transport via proton symport (DDCAt2pp)
   Dodecanoate (n-C12:0) [periplasm] + H+ [periplasm] → Dodecanoate (n-C12:0) [cytosol] + H+ [cytosol]
   MetaNetX MNXR97210

29. Dextrin transport in via proton symport (DEXTRINt2)
   Dextrin [extracellular space] + H+ [extracellular space] → Dextrin [cytosol] + H+ [cytosol]
   MetaNetX MNXR97260

30. Dipeptide transport via ABC system  ala asp (DIPEPabc1)
   Ala L asp L [extracellular space] + ATP [cytosol] + H2O [cytosol] → ADP [cytosol] + Ala L asp L [cytosol] + H+ [cytosol] + Phosphate [cytosol]
   Genes: BFONLB_05260 or (BFONLB_04974 and BFONLB_05705 and BFONLB_05708 and BFONLB_05709)
   Rhea 37263, 37264; MetaNetX MNXR97467

31. Dipeptide transport via ABC system  gly glu (DIPEPabc10)
   ATP [cytosol] + Gly glu L [extracellular space] + H2O [cytosol] → ADP [cytosol] + Gly glu L [cytosol] + H+ [cytosol] + Phosphate [cytosol]
   Genes: BFONLB_05260 or (BFONLB_04974 and BFONLB_05705 and BFONLB_05708 and BFONLB_05709)
   MetaNetX MNXR97468

32. Dipeptide transport via ABC system  met ala (DIPEPabc12)
   ATP [cytosol] + H2O [cytosol] + Met L ala L C8H16N2O3S [extracellular space] → ADP [cytosol] + H+ [cytosol] + Met L ala L C8H16N2O3S [cytosol] + Phosphate [cytosol]
   Genes: BFONLB_05260 or (BFONLB_04974 and BFONLB_05705 and BFONLB_05708 and BFONLB_05709)
   MetaNetX MNXR97470

33. Dipeptide transport via ABC system  gly asp (DIPEPabc13)
   ATP [cytosol] + Gly asp L [extracellular space] + H2O [cytosol] → ADP [cytosol] + Gly asp L [cytosol] + H+ [cytosol] + Phosphate [cytosol]
   Genes: BFONLB_05260 or (BFONLB_04974 and BFONLB_05705 and BFONLB_05708 and BFONLB_05709)
   MetaNetX MNXR142734

34. Dipeptide transport via ABC system  gly pro L (DIPEPabc14)
   ATP [cytosol] + Gly pro L C7H12N2O3 [extracellular space] + H2O [cytosol] → ADP [cytosol] + Gly pro L C7H12N2O3 [cytosol] + H+ [cytosol] + Phosphate [cytosol]
   Genes: BFONLB_05260 or (BFONLB_04974 and BFONLB_05705 and BFONLB_05708 and BFONLB_05709)
   MetaNetX MNXR97472

35. Dipeptide transport via ABC system  cgly (DIPEPabc15)
   ATP [cytosol] + Cys Gly [extracellular space] + H2O [cytosol] → ADP [cytosol] + Cys Gly [cytosol] + H+ [cytosol] + Phosphate [cytosol]
   Genes: BFONLB_05260 or (BFONLB_04974 and BFONLB_05705 and BFONLB_05708 and BFONLB_05709)
   MetaNetX MNXR96656

36. Dipeptide transport via ABC system  ala glu (DIPEPabc3)
   Ala L glu L [extracellular space] + ATP [cytosol] + H2O [cytosol] → ADP [cytosol] + Ala L glu L [cytosol] + H+ [cytosol] + Phosphate [cytosol]
   Genes: BFONLB_05260 or (BFONLB_04974 and BFONLB_05705 and BFONLB_05708 and BFONLB_05709)
   MetaNetX MNXR97474

37. Dipeptide transport via ABC system  gly asn (DIPEPabc8)
   ATP [cytosol] + Gly asn L [extracellular space] + H2O [cytosol] → ADP [cytosol] + Gly asn L [cytosol] + H+ [cytosol] + Phosphate [cytosol]
   Genes: BFONLB_05260 or (BFONLB_04974 and BFONLB_05705 and BFONLB_05708 and BFONLB_05709)
   MetaNetX MNXR97479

38. D-serine transport via proton symport (DSERt2)
   H+ [extracellular space] + D-Serine [extracellular space] → H+ [cytosol] + D-Serine [cytosol]
   Genes: BFONLB_02484 or BFONLB_03589
   MetaNetX MNXR97798

39. Ethanesulfonate transport via ABC system (ETHSabc)
   ATP [cytosol] + Ethanesulfonate [extracellular space] + H2O [cytosol] → ADP [cytosol] + Ethanesulfonate [cytosol] + H+ [cytosol] + Phosphate [cytosol]
   Genes: BFONLB_02985 and BFONLB_02986 and BFONLB_02987
   MetaNetX MNXR97977

40. Iron (II) transport via ABC system (FE2abc)
   ATP [cytosol] + Fe2+ [extracellular space] + H2O [cytosol] → ADP [cytosol] + Fe2+ [cytosol] + H+ [cytosol] + Phosphate [cytosol]
   Genes: BFONLB_02049 or BFONLB_05160 or BFONLB_06330 or BFONLB_06331 or BFONLB_06332 or BFONLB_06626 or BFONLB_06627 or BFONLB_06995 or (BFONLB_02049 and BFONLB_07070) or (BFONLB_02046 and BFONLB_02047 and BFONLB_02048)
   MetaNetX MNXR99504

41. Iron (III) transport via ABC system (FE3abc), EC 3.6.3.30
   ATP [cytosol] + Iron (Fe3+) [extracellular space] + H2O [cytosol] → ADP [cytosol] + Iron (Fe3+) [cytosol] + H+ [cytosol] + Phosphate [cytosol]
   Genes: BFONLB_00901 or BFONLB_02395 or BFONLB_04541 or BFONLB_05449 or BFONLB_07070
   Rhea 12332, 12333; MetaNetX MNXR99525

42. Iron  III  dicitrate transport via ABC system (FEDCabc)
   ATP [cytosol] + 2 Citrate [extracellular space] + Iron (Fe3+) [extracellular space] + H2O [cytosol] → ADP [cytosol] + 2 Citrate [cytosol] + Iron (Fe3+) [cytosol] + H+ [cytosol] + Phosphate [cytosol]
   Genes: BFONLB_05257 and BFONLB_05258 and BFONLB_05259
   MetaNetX MNXR99538

43. Formate transport in via proton symport (FORt2)
   Formate [extracellular space] + H+ [extracellular space] → Formate [cytosol] + H+ [cytosol]
   Genes: BFONLB_02277
   MetaNetX MNXR99621

44. D-fructose transport via PEP:Pyr PTS (FRUpts)
   D-Fructose [extracellular space] + Phosphoenolpyruvate [cytosol] → D-Fructose 1-phosphate [cytosol] + Pyruvate [cytosol]
   Genes: BFONLB_02070 or BFONLB_06302 or (BFONLB_01207 and BFONLB_06302) or (BFONLB_01208 and BFONLB_06302) or (BFONLB_01209 and BFONLB_06302) or (BFONLB_01677 and BFONLB_01678) or (BFONLB_01677 and BFONLB_01678 and BFONLB_02070)
   MetaNetX MNXR99661

45. Fumarate reversible transport via symport (FUMt2r)
   Fumarate [extracellular space] + H+ [extracellular space] → Fumarate [cytosol] + H+ [cytosol]
   Genes: BFONLB_02198
   MetaNetX MNXR99713

46. Galactomannan transport via ABC system (GALMAN4abc)
   ATP [cytosol] + Galactomannan(n=4 repeat units mannose, alpha-1,4 man) [extracellular space] + H2O [cytosol] → ADP [cytosol] + Galactomannan(n=4 repeat units mannose, alpha-1,4 man) [cytosol] + H+ [cytosol] + Phosphate [cytosol]
   Genes: BFONLB_04973 and BFONLB_05671
   MetaNetX MNXR99989

47. Galactomannan transport via ABC system (GALMAN6abc)
   ATP [cytosol] + Galactomannan(n=6 repeat units mannose, alpha-1,4 man) [extracellular space] + H2O [cytosol] → ADP [cytosol] + Galactomannan(n=6 repeat units mannose, alpha-1,4 man) [cytosol] + H+ [cytosol] + Phosphate [cytosol]
   Genes: BFONLB_04973 and BFONLB_05671
   MetaNetX MNXR99994

48. Galactitol transport via PEP:Pyr PTS (GALTpts)
   Galactitol [extracellular space] + Phosphoenolpyruvate [cytosol] → Galactitol 1-phosphate [cytosol] + Pyruvate [cytosol]
   Genes: BFONLB_06302
   MetaNetX MNXR100018

49. D-Galacturonate transport (transport mechanism unknown - evidence from biolog data) (GALUR_Et)
   D-Galacturonate [extracellular space] ⇌ D-Galacturonate [cytosol]

50. D-galacturonate transport via proton symport, reversible (GALURt2r)
   D-Galacturonate [extracellular space] + H+ [extracellular space] → D-Galacturonate [cytosol] + H+ [cytosol]
   Genes: BFONLB_06703
   MetaNetX MNXR100020

51. D-glucosamine transport via PEP:Pyr PTS (GAMpts)
   D-Glucosamine [extracellular space] + Phosphoenolpyruvate [cytosol] → D-Glucosamine 6-phosphate [cytosol] + Pyruvate [cytosol]
   Genes: BFONLB_01677 and BFONLB_01678
   MetaNetX MNXR100034

52. Glucomannan transport via ABC system (GLCMAN4abc)
   ATP [cytosol] + Glucomannan (n=4 repeat units, glc beta-1,4 man) [extracellular space] + H2O [cytosol] → ADP [cytosol] + Glucomannan (n=4 repeat units, glc beta-1,4 man) [cytosol] + H+ [cytosol] + Phosphate [cytosol]
   Genes: BFONLB_04973 and BFONLB_05671
   MetaNetX MNXR100182

53. Glucomannan transport via ABC system (GLCMAN6abc)
   ATP [cytosol] + Glucomannan (n=6 repeat units, glc beta-1,4 man) [extracellular space] + H2O [cytosol] → ADP [cytosol] + Glucomannan (n=6 repeat units, glc beta-1,4 man) [cytosol] + H+ [cytosol] + Phosphate [cytosol]
   Genes: BFONLB_04973 and BFONLB_05671
   MetaNetX MNXR100187

54. D gluconate transport via proton symport (GLCNt2ir)
   D Gluconate [extracellular space] + H+ [extracellular space] → D Gluconate [cytosol] + H+ [cytosol]
   Rhea 28831, 28832; MetaNetX MNXR100209

55. D-glucuronate transport via proton symport, reversible (GLCURt2r)
   D-Glucuronate [extracellular space] + H+ [extracellular space] → D-Glucuronate [cytosol] + H+ [cytosol]
   Genes: BFONLB_06703
   Rhea 28955, 28956; MetaNetX MNXR100234

56. D-glucose transport via ABC system (GLCabc), EC 3.6.3.17
   ATP [cytosol] + D-Glucose [extracellular space] + H2O [cytosol] → ADP [cytosol] + D-Glucose [cytosol] + H+ [cytosol] + Phosphate [cytosol]
   Genes: BFONLB_05308 and BFONLB_05309
   MetaNetX MNXR100236

57. D-glucose transport via PEP:Pyr PTS (GLCpts)
   D-Glucose [extracellular space] + Phosphoenolpyruvate [cytosol] → D-Glucose 6-phosphate [cytosol] + Pyruvate [cytosol]
   Genes: BFONLB_05464 or (BFONLB_01207 and BFONLB_06302) or (BFONLB_01208 and BFONLB_06302) or (BFONLB_01209 and BFONLB_06302) or (BFONLB_05464 and BFONLB_06725) or (BFONLB_01676 and BFONLB_01677 and BFONLB_01678)
   MetaNetX MNXR100237

58. L-glutamine transport via ABC system (GLNabc), EC 3.6.3.21
   ATP [cytosol] + L-Glutamine [extracellular space] + H2O [cytosol] → ADP [cytosol] + L-Glutamine [cytosol] + H+ [cytosol] + Phosphate [cytosol]
   Genes: BFONLB_05475 or BFONLB_05477 or BFONLB_05676 or (BFONLB_02684 and BFONLB_02685) or (BFONLB_05475 and BFONLB_05477) or (BFONLB_05012 and BFONLB_05013 and BFONLB_05014) or (BFONLB_05233 and BFONLB_05234 and BFONLB_05235 and BFONLB_05236)
   Rhea 29895, 29896; MetaNetX MNXR100258

59. L-glutamate transport via ABC system (GLUabc), EC 3.6.3.21
   ATP [cytosol] + L-Glutamate [extracellular space] + H2O [cytosol] → ADP [cytosol] + L-Glutamate [cytosol] + H+ [cytosol] + Phosphate [cytosol]
   Genes: BFONLB_05475 or BFONLB_05477 or BFONLB_05676 or (BFONLB_05475 and BFONLB_05477)
   Rhea 29035, 29036; MetaNetX MNXR100299

60. L glutamate transport via proton symport  reversible (GLUt2r)
   L-Glutamate [extracellular space] + H+ [extracellular space] → L-Glutamate [cytosol] + H+ [cytosol]
   Genes: BFONLB_04114 or BFONLB_04432 or BFONLB_06240
   MetaNetX MNXR100300

61. Na+/glutamate symport (GLUt4)
   L-Glutamate [extracellular space] + Sodium [extracellular space] → L-Glutamate [cytosol] + Sodium [cytosol]
   Genes: BFONLB_01467 or BFONLB_04114 or BFONLB_04432
   Rhea 29031, 29032; MetaNetX MNXR100285

62. Glycerol 3 phosphate transport in via proton symport (GLY3Pt2)
   Glycerol 3-phosphate [extracellular space] + H+ [extracellular space] → Glycerol 3-phosphate [cytosol] + H+ [cytosol]
   Genes: BFONLB_05217
   MetaNetX MNXR100309

63. Glycine betaine transport via ABC system (GLYBabc)
   ATP [cytosol] + Glycine betaine [extracellular space] + H2O [cytosol] → ADP [cytosol] + Glycine betaine [cytosol] + H+ [cytosol] + Phosphate [cytosol]
   Genes: BFONLB_03114 or BFONLB_03672 or BFONLB_06908 or (BFONLB_03115 and BFONLB_03116) or (BFONLB_03432 and BFONLB_06658)
   Rhea 32783, 32784; MetaNetX MNXR100314

64. Glycine betaine transport via proton symport, reversible (GLYBt2r)
   Glycine betaine [extracellular space] + H+ [extracellular space] → Glycine betaine [cytosol] + H+ [cytosol]
   Genes: BFONLB_05322 or BFONLB_06216
   MetaNetX MNXR100315

65. Sn-Glycerol 3-phosphate transport via ABC system (GLYC3Pabc), EC 3.6.3.20
   ATP [cytosol] + Glycerol 3-phosphate [extracellular space] + H2O [cytosol] → ADP [cytosol] + Glycerol 3-phosphate [cytosol] + H+ [cytosol] + Phosphate [cytosol]
   Genes: BFONLB_05307 or (BFONLB_05306 and BFONLB_05307 and BFONLB_05308)
   Rhea 21668, 21669; MetaNetX MNXR100320

66. Glycerol-3-phosphate : phosphate antiporter (GLYC3Pt6)
   Glycerol 3-phosphate [extracellular space] + Phosphate [cytosol] → Glycerol 3-phosphate [cytosol] + Phosphate [extracellular space]
   Genes: BFONLB_06196
   Rhea 29015, 29016; MetaNetX MNXR100321

67. Gly-Cys ABC transporters (GLYCYSabc)
   ATP [cytosol] + Gly-Cys [extracellular space] + H2O [cytosol] → ADP [cytosol] + Gly-Cys [cytosol] + Phosphate [cytosol] + H+ [cytosol]
   Genes: BFONLB_05260

68. Dipeptide transport via ABC system gly-gln (GLYGLNtr)
   ATP [cytosol] + Gly-Gln [extracellular space] + H2O [cytosol] → ADP [cytosol] + Gly-Gln [cytosol] + H+ [cytosol] + Phosphate [cytosol]
   Genes: BFONLB_05260

69. Tripeptide transport (GLYGLYGLNtr)
   ATP [cytosol] + Glycine-glycine-glutamine tripeptide [extracellular space] + H2O [cytosol] → ADP [cytosol] + Glycine-glycine-glutamine tripeptide [cytosol] + H+ [cytosol] + Phosphate [cytosol]
   Genes: BFONLB_05260

70. Gly-Leu ABC transporters (GLYLEUtr)
   ATP [cytosol] + Gly-Leu [extracellular space] + H2O [cytosol] → ADP [cytosol] + Gly-Leu [cytosol] + Phosphate [cytosol] + H+ [cytosol]
   Genes: BFONLB_05260

71. Dipeptide transport via ABC system gly-met (GLYMETtr)
   ATP [cytosol] + Gly-Met [extracellular space] + H2O [cytosol] → ADP [cytosol] + Gly-Met [cytosol] + H+ [cytosol] + Phosphate [cytosol]
   Genes: BFONLB_05260

72. Gly-Phe ABC transporters (GLYPHEtr)
   ATP [cytosol] + Gly-Phe [extracellular space] + H2O [cytosol] → ADP [cytosol] + Gly-Phe [cytosol] + Phosphate [cytosol] + H+ [cytosol]
   Genes: BFONLB_05260

73. Gly-Try ABC transporters (GLYTYRabc)
   ATP [cytosol] + Gly-Tyr [extracellular space] + H2O [cytosol] → ADP [cytosol] + Gly-Tyr [cytosol] + Phosphate [cytosol] + H+ [cytosol]
   Genes: BFONLB_05260

74. Glutathione transport (GTHRDt2_1)
   ATP [cytosol] + Reduced glutathione [extracellular space] + H2O [cytosol] → ADP [cytosol] + Reduced glutathione [cytosol] + H+ [cytosol] + Phosphate [cytosol]
   Genes: BFONLB_05449 or (BFONLB_04976 and BFONLB_05449) or (BFONLB_05475 and BFONLB_05477) or (BFONLB_05477 and BFONLB_06482)

75. H2s transport (diffusion) (H2St1)
   Hydrogen sulfide [cytosol] ⇌ Hydrogen sulfide [extracellular space]
   Genes: none (spontaneous)
   MetaNetX MNXR100494

76. Heme transport via ABC system (HEMEti), EC 3.6.3.41
   ATP [cytosol] + H2O [cytosol] + Protoheme [extracellular space] → ADP [cytosol] + H+ [cytosol] + Protoheme [cytosol] + Phosphate [cytosol]
   Genes: (BFONLB_06895 and BFONLB_06897 and BFONLB_07070) or (BFONLB_06895 and BFONLB_06897 and BFONLB_06898 and BFONLB_06899)
   Rhea 19261, 19262; MetaNetX MNXR100597

77. Hexanesulfonate transport via ABC system (HEXSabc)
   ATP [cytosol] + H2O [cytosol] + Hexanesulfonate [extracellular space] → ADP [cytosol] + H+ [cytosol] + Hexanesulfonate [cytosol] + Phosphate [cytosol]
   Genes: BFONLB_02985 and BFONLB_02986 and BFONLB_02987
   MetaNetX MNXR100620

78. L-histidine transport via ABC system (HISabc), EC 3.6.3.21
   ATP [cytosol] + H2O [cytosol] + L-Histidine [extracellular space] → ADP [cytosol] + H+ [cytosol] + L-Histidine [cytosol] + Phosphate [cytosol]
   Genes: BFONLB_05475 or BFONLB_05477 or BFONLB_05676
   Rhea 29891, 29892; MetaNetX MNXR100644

79. L histidine reversible transport via proton symport (HISt2r)
   H+ [extracellular space] + L-Histidine [extracellular space] → H+ [cytosol] + L-Histidine [cytosol]
   Genes: BFONLB_01143 or BFONLB_05232
   Rhea 37047, 37048; MetaNetX MNXR100645

80. Hydroxymethl pyrimidine phosphate ABC transport (HMPPtr)
   4-Amino-5-hydroxymethyl-2-methylpyrimidine [extracellular space] + ATP [cytosol] + H2O [cytosol] → 4-Amino-5-hydroxymethyl-2-methylpyrimidine [cytosol] + ADP [cytosol] + H+ [cytosol] + Phosphate [cytosol]
   Genes: BFONLB_03274 or BFONLB_03275 or (BFONLB_03274 and BFONLB_03275)

81. Ydroxyphenylacetate transport in via proton symporter (HPACt2r)
   4-Hydroxyphenylacetate [extracellular space] + H+ [extracellular space] → 4-Hydroxyphenylacetate [cytosol] + H+ [cytosol]
   MetaNetX MNXR95020

82. Hydroquinone transport inout via proton symport (HQNt6)
   H+ [extracellular space] + Hydroquinone [extracellular space] ⇌ H+ [cytosol] + Hydroquinone [cytosol]
   MetaNetX MNXR100703

83. L-isoleucine transport via ABC system (ILEabc)
   ATP [cytosol] + H2O [cytosol] + L-Isoleucine [extracellular space] → ADP [cytosol] + H+ [cytosol] + L-Isoleucine [cytosol] + Phosphate [cytosol]
   Genes: BFONLB_05475 or BFONLB_05477 or BFONLB_05676 or (BFONLB_03995 and BFONLB_03996 and BFONLB_03997)
   Rhea 29819, 29820; MetaNetX MNXR100821

84. L isoleucine reversible transport via proton symport (ILEt2r)
   H+ [extracellular space] + L-Isoleucine [extracellular space] → H+ [cytosol] + L-Isoleucine [cytosol]
   Genes: BFONLB_04013 or BFONLB_05185 or BFONLB_06894
   MetaNetX MNXR100822

85. Inositol transport in via ABC transport (INSTabc)
   ATP [cytosol] + H2O [cytosol] + Myo-Inositol [extracellular space] → ADP [cytosol] + H+ [cytosol] + Myo-Inositol [cytosol] + Phosphate [cytosol]
   Genes: BFONLB_04171
   MetaNetX MNXR100846

86. Inosine transport in via proton symport (INSt2)
   H+ [extracellular space] + Inosine [extracellular space] → H+ [cytosol] + Inosine [cytosol]
   Genes: BFONLB_06367
   Rhea 29963, 29964; MetaNetX MNXR100850